One subsystem of 241209_NGAM_coef_update_GAM (AzizBenA/iABA974_SoF1_GEM), a genome-scale metabolic model of an organism or community that the file does not name: 3 reactions and 1 gene.
The model file names no subsystems; reactions are grouped by the subsystem or pathway that their identifiers have in BiGG, VMH, KEGG or MetaCyc, so a group may be only a fragment of its pathway.

1. FMN dependent monooxygenase  hexanesulfonate
   Flavin mononucleotide reduced + Hexanesulfonate + O2 -> FMN + H2O + H+ + Hexanal + Sulfite  (cytosol)

2. Sulfite reductase  NADPH2, EC 1.8.1.2
   3 H2O + Hydrogen sulfide + 3 NADP+ <-> 5 H+ + 3 NADPH + Sulfite  (cytosol)
   Genes: AAFOLC_19580

3. FMN dependent monooxygenase  taurine
   Flavin mononucleotide reduced + O2 + Taurine -> Aminoacetaldehyde C2H5NO + FMN + H2O + H+ + Sulfite  (cytosol)

Subsystem: Phosphate and sulfur